A KEGG organism pathway
Organism: Streptomyces globosus (Prokaryotes > Bacteria > Actinomycetota > Streptomyces)
Genes are placed on KEGG's reference pathway by orthology. The organism may not use every step.

Reaction sequence 1:
1) Pyruvate => (S)-2-Acetolactate. (S)-2-Acetolactate + CO2 <=> 2 Pyruvate (R00226, EC 2.2.1.6). Catalysed by acetolactate synthase I/II/III large subunit: C0216_06340, C0216_26115; acetolactate synthase I/III small subunit: C0216_06345.
2) (S)-2-Acetolactate <=> 3-Hydroxy-3-methyl-2-oxobutanoic acid (R05071, EC 1.1.1.86). Catalysed by ketol-acid reductoisomerase: C0216_06350.
3) 3-Hydroxy-3-methyl-2-oxobutanoic acid => (R)-2,3-Dihydroxy-3-methylbutanoate. (R)-2,3-Dihydroxy-3-methylbutanoate + NADP+ <=> 3-Hydroxy-3-methyl-2-oxobutanoic acid + NADPH + H+ (R04440, EC 1.1.1.86). Catalysed by ketol-acid reductoisomerase: C0216_06350.
- Alternative to steps 2-3: (S)-2-Acetolactate => (R)-2,3-Dihydroxy-3-methylbutanoate. (R)-2,3-Dihydroxy-3-methylbutanoate + NADP+ <=> (S)-2-Acetolactate + NADPH + H+ (R04439, EC 1.1.1.86). Catalysed by ketol-acid reductoisomerase: C0216_06350.
4) (R)-2,3-Dihydroxy-3-methylbutanoate => 3-Methyl-2-oxobutanoic acid. (R)-2,3-Dihydroxy-3-methylbutanoate <=> 3-Methyl-2-oxobutanoic acid + H2O (R04441, EC 4.2.1.9). Catalysed by dihydroxy-acid dehydratase: C0216_02025.
5) 3-Methyl-2-oxobutanoic acid <=> L-Valine. L-Valine + 2-Oxoglutarate <=> 3-Methyl-2-oxobutanoic acid + L-Glutamate (R01214, EC 2.6.1.42). Catalysed by branched-chain amino acid aminotransferase: C0216_06400, C0216_21130.
6) New starting compound: 2-Oxobutanoate => (S)-2-Aceto-2-hydroxybutanoate. Pyruvate + 2-Oxobutanoate <=> (S)-2-Aceto-2-hydroxybutanoate + CO2 (R08648, EC 2.2.1.6). Catalysed by acetolactate synthase I/II/III large subunit: C0216_06340, C0216_26115; acetolactate synthase I/III small subunit: C0216_06345.
7) (S)-2-Aceto-2-hydroxybutanoate <=> (R)-3-Hydroxy-3-methyl-2-oxopentanoate (R05069, EC 1.1.1.86). Catalysed by ketol-acid reductoisomerase: C0216_06350.
8) (R)-3-Hydroxy-3-methyl-2-oxopentanoate => (R)-2,3-Dihydroxy-3-methylpentanoate. (R)-2,3-Dihydroxy-3-methylpentanoate + NADP+ <=> (R)-3-Hydroxy-3-methyl-2-oxopentanoate + NADPH + H+ (R05068, EC 1.1.1.86). Catalysed by ketol-acid reductoisomerase: C0216_06350.
9) (R)-2,3-Dihydroxy-3-methylpentanoate => (S)-3-Methyl-2-oxopentanoic acid. (R)-2,3-Dihydroxy-3-methylpentanoate <=> (S)-3-Methyl-2-oxopentanoic acid + H2O (R05070, EC 4.2.1.9). Catalysed by dihydroxy-acid dehydratase: C0216_02025.
10) (S)-3-Methyl-2-oxopentanoic acid <=> L-Isoleucine. L-Isoleucine + 2-Oxoglutarate <=> (S)-3-Methyl-2-oxopentanoic acid + L-Glutamate (R02199, EC 2.6.1.42). Catalysed by branched-chain amino acid aminotransferase: C0216_06400, C0216_21130.

Reaction sequence 2:
1) L-Aspartate => 4-Phospho-L-aspartate. ATP + L-Aspartate <=> ADP + 4-Phospho-L-aspartate (R00480, EC 2.7.2.4). Catalysed by aspartate kinase: C0216_01375.
2) 4-Phospho-L-aspartate => L-Aspartate 4-semialdehyde. L-Aspartate 4-semialdehyde + Orthophosphate + NADP+ <=> 4-Phospho-L-aspartate + NADPH + H+ (R02291, EC 1.2.1.11). Catalysed by aspartate-semialdehyde dehydrogenase: C0216_01380, C0216_25800.
3) L-Aspartate 4-semialdehyde => (2S,4S)-4-Hydroxy-2,3,4,5-tetrahydrodipicolinate. L-Aspartate 4-semialdehyde + Pyruvate <=> (2S,4S)-4-Hydroxy-2,3,4,5-tetrahydrodipicolinate + H2O (R10147, EC 4.3.3.7). Catalysed by 4-hydroxy-tetrahydrodipicolinate synthase: C0216_07235, C0216_13455.
4) (2S,4S)-4-Hydroxy-2,3,4,5-tetrahydrodipicolinate => 2,3,4,5-Tetrahydrodipicolinate. 2,3,4,5-Tetrahydrodipicolinate + NAD+ + H2O <=> (2S,4S)-4-Hydroxy-2,3,4,5-tetrahydrodipicolinate + NADH + H+ (R04198, EC 1.17.1.8). Catalysed by 4-hydroxy-tetrahydrodipicolinate reductase: C0216_07210. Alternatively: 2,3,4,5-Tetrahydrodipicolinate + NADP+ + H2O <=> (2S,4S)-4-Hydroxy-2,3,4,5-tetrahydrodipicolinate + NADPH + H+ (R04199, EC 1.17.1.8). Catalysed by 4-hydroxy-tetrahydrodipicolinate reductase: C0216_07210.
5) 2,3,4,5-Tetrahydrodipicolinate => N-Succinyl-2-L-amino-6-oxoheptanedioate. Succinyl-CoA + 2,3,4,5-Tetrahydrodipicolinate + H2O <=> CoA + N-Succinyl-2-L-amino-6-oxoheptanedioate (R04365, EC 2.3.1.117). Catalysed by 2,3,4,5-tetrahydropyridine-2,6-dicarboxylate N-succinyltransferase: dapD (C0216_22645).
6) N-Succinyl-2-L-amino-6-oxoheptanedioate => N-Succinyl-LL-2,6-diaminoheptanedioate. N-Succinyl-LL-2,6-diaminoheptanedioate + 2-Oxoglutarate <=> N-Succinyl-2-L-amino-6-oxoheptanedioate + L-Glutamate (R04475, EC 2.6.1.17). Catalysed by acetylornithine/N-succinyldiaminopimelate aminotransferase: C0216_21305; N-succinyldiaminopimelate aminotransferase: C0216_01190.
7) N-Succinyl-LL-2,6-diaminoheptanedioate => LL-2,6-Diaminoheptanedioate. N-Succinyl-LL-2,6-diaminoheptanedioate + H2O <=> Succinate + LL-2,6-Diaminoheptanedioate (R02734, EC 3.5.1.18). Catalysed by succinyl-diaminopimelate desuccinylase: C0216_04605.
8) LL-2,6-Diaminoheptanedioate <=> meso-2,6-Diaminoheptanedioate (R02735, EC 5.1.1.7). Catalysed by diaminopimelate epimerase: C0216_07455.
9) meso-2,6-Diaminoheptanedioate => L-Lysine. meso-2,6-Diaminoheptanedioate <=> L-Lysine + CO2 (R00451, EC 4.1.1.20). Catalysed by diaminopimelate decarboxylase: lysA (C0216_05590), C0216_10120, lysA (C0216_12865), C0216_27255.

Reaction sequence 3:
1) 5-Phospho-alpha-D-ribose 1-diphosphate => 1-(5-Phospho-D-ribosyl)-ATP. 1-(5-Phospho-D-ribosyl)-ATP + Diphosphate <=> ATP + 5-Phospho-alpha-D-ribose 1-diphosphate (R01071, EC 2.4.2.17). Catalysed by ATP phosphoribosyltransferase: C0216_20585.
2) 1-(5-Phospho-D-ribosyl)-ATP => Phosphoribosyl-AMP. 1-(5-Phospho-D-ribosyl)-ATP + H2O <=> Phosphoribosyl-AMP + Diphosphate (R04035, EC 3.6.1.31). Catalysed by phosphoribosyl-ATP pyrophosphohydrolase: C0216_20590.
3) Phosphoribosyl-AMP => 5-(5-Phospho-D-ribosylaminoformimino)-1-(5-phosphoribosyl)-imidazole-4-carboxamide. Phosphoribosyl-AMP + H2O <=> 5-(5-Phospho-D-ribosylaminoformimino)-1-(5-phosphoribosyl)-imidazole-4-carboxamide (R04037, EC 3.5.4.19). Catalysed by phosphoribosyl-AMP cyclohydrolase: C0216_23265.
4) 5-(5-Phospho-D-ribosylaminoformimino)-1-(5-phosphoribosyl)-imidazole-4-carboxamide <=> N-(5'-Phospho-D-1'-ribulosylformimino)-5-amino-1-(5''-phospho-D-ribosyl)-4-imidazolecarboxamide (R04640, EC 5.3.1.16). Catalysed by phosphoribosyl isomerase A: C0216_23285.
5) N-(5'-Phospho-D-1'-ribulosylformimino)-5-amino-1-(5''-phospho-D-ribosyl)-4-imidazolecarboxamide => D-erythro-1-(Imidazol-4-yl)glycerol 3-phosphate. N-(5'-Phospho-D-1'-ribulosylformimino)-5-amino-1-(5''-phospho-D-ribosyl)-4-imidazolecarboxamide + L-Glutamine <=> D-erythro-1-(Imidazol-4-yl)glycerol 3-phosphate + 1-(5'-Phosphoribosyl)-5-amino-4-imidazolecarboxamide + L-Glutamate (R04558, EC 4.3.2.10). Catalysed by imidazole glycerol-phosphate synthase subunit HisF: C0216_23275; imidazole glycerol-phosphate synthase subunit HisH: C0216_23290.
6) D-erythro-1-(Imidazol-4-yl)glycerol 3-phosphate => 3-(Imidazol-4-yl)-2-oxopropyl phosphate. D-erythro-1-(Imidazol-4-yl)glycerol 3-phosphate <=> 3-(Imidazol-4-yl)-2-oxopropyl phosphate + H2O (R03457, EC 4.2.1.19). Catalysed by imidazoleglycerol-phosphate dehydratase: C0216_23295.
7) 3-(Imidazol-4-yl)-2-oxopropyl phosphate => L-Histidinol phosphate. L-Histidinol phosphate + 2-Oxoglutarate <=> 3-(Imidazol-4-yl)-2-oxopropyl phosphate + L-Glutamate (R03243, EC 2.6.1.9). Catalysed by histidinol-phosphate aminotransferase: C0216_22550, C0216_23300, hisC (C0216_30255).
8) L-Histidinol phosphate => L-Histidinol. L-Histidinol phosphate + H2O <=> L-Histidinol + Orthophosphate (R03013, EC 3.1.3.15). Catalysed by histidinol-phosphatase: hisN (C0216_04965).
9) L-Histidinol => L-Histidinal. L-Histidinol + NAD+ <=> L-Histidinal + NADH + H+ (R03012, EC 1.1.1.23). Catalysed by histidinol dehydrogenase: hisD (C0216_23305).
10) L-Histidinal => L-Histidine. L-Histidinal + H2O + NAD+ <=> L-Histidine + NADH + H+ (R01163, EC 1.1.1.23). Catalysed by histidinol dehydrogenase: hisD.

Reaction sequence 4:
1) Glycerone phosphate <=> D-Glyceraldehyde 3-phosphate. D-Glyceraldehyde 3-phosphate <=> Glycerone phosphate (R01015, EC 5.3.1.1). Catalysed by triosephosphate isomerase (TIM): C0216_22770.
2) D-Glyceraldehyde 3-phosphate <=> 3-Phospho-D-glyceroyl phosphate. D-Glyceraldehyde 3-phosphate + Orthophosphate + NAD+ <=> 3-Phospho-D-glyceroyl phosphate + NADH + H+ (R01061, EC 1.2.1.12). Catalysed by glyceraldehyde 3-phosphate dehydrogenase (phosphorylating): gap (C0216_15000), C0216_19495, gap (C0216_22780).
3) 3-Phospho-D-glyceroyl phosphate <=> 3-Phospho-D-glycerate. ATP + 3-Phospho-D-glycerate <=> ADP + 3-Phospho-D-glyceroyl phosphate (R01512, EC 2.7.2.3). Catalysed by phosphoglycerate kinase: pgk (C0216_22775).
4) 3-Phospho-D-glycerate <=> 2-Phospho-D-glycerate. 2-Phospho-D-glycerate <=> 3-Phospho-D-glycerate (R01518, EC 5.4.2.11). Catalysed by 2,3-bisphosphoglycerate-dependent phosphoglycerate mutase: C0216_29030.
5) 2-Phospho-D-glycerate <=> Phosphoenolpyruvate. 2-Phospho-D-glycerate <=> Phosphoenolpyruvate + H2O (R00658, EC 4.2.1.11). Catalysed by enolase 1/2/3: C0216_27345.
6) Phosphoenolpyruvate => Pyruvate. ATP + Pyruvate <=> ADP + Phosphoenolpyruvate (R00200, EC 2.7.1.40). Catalysed by pyruvate kinase: pyk (C0216_05900), pyk (C0216_23065).

Reaction sequence 5:
1) L-Aspartate => 4-Phospho-L-aspartate. Reaction R00480 (C0216_01375), as in step 1 of reaction sequence 2.
2) 4-Phospho-L-aspartate => L-Aspartate 4-semialdehyde. Reaction R02291 (C0216_01380, C0216_25800), as in step 2 of reaction sequence 2.
3) L-Aspartate 4-semialdehyde => L-Homoserine. L-Homoserine + NAD+ <=> L-Aspartate 4-semialdehyde + NADH + H+ (R01773, EC 1.1.1.3). Catalysed by homoserine dehydrogenase: C0216_05595. Alternatively: L-Homoserine + NADP+ <=> L-Aspartate 4-semialdehyde + NADPH + H+ (R01775, EC 1.1.1.3). Catalysed by homoserine dehydrogenase: C0216_05595.
4) L-Homoserine => O-Phospho-L-homoserine. ATP + L-Homoserine <=> ADP + O-Phospho-L-homoserine (R01771, EC 2.7.1.39). Catalysed by homoserine kinase: C0216_05605.
5) O-Phospho-L-homoserine => L-Threonine. O-Phospho-L-homoserine + H2O <=> L-Threonine + Orthophosphate (R01466, EC 4.2.3.1). Catalysed by threonine synthase: C0216_04420, C0216_05600, C0216_28825.

Reaction sequence 6:
1) L-Glutamate => N-Acetyl-L-glutamate. Acetyl-CoA + L-Glutamate <=> CoA + N-Acetyl-L-glutamate (R00259, EC 2.3.1.1). Catalysed by amino-acid N-acetyltransferase: C0216_01920; glutamate N-acetyltransferase / amino-acid N-acetyltransferase: C0216_10075, C0216_21315; N-acetylglutamate synthase: C0216_04580.
2) N-Acetyl-L-glutamate => N-Acetyl-L-glutamate 5-phosphate. ATP + N-Acetyl-L-glutamate <=> ADP + N-Acetyl-L-glutamate 5-phosphate (R02649, EC 2.7.2.8). Catalysed by acetylglutamate kinase: argB (C0216_10070), argB (C0216_21310).
3) N-Acetyl-L-glutamate 5-phosphate => N-Acetyl-L-glutamate 5-semialdehyde. N-Acetyl-L-glutamate 5-semialdehyde + Orthophosphate + NADP+ <=> N-Acetyl-L-glutamate 5-phosphate + NADPH + H+ (R03443, EC 1.2.1.38). Catalysed by N-acetyl-gamma-glutamyl-phosphate reductase: C0216_10080, C0216_21320.
4) N-Acetyl-L-glutamate 5-semialdehyde => N-Acetylornithine. N-Acetylornithine + 2-Oxoglutarate <=> N-Acetyl-L-glutamate 5-semialdehyde + L-Glutamate (R02283, EC 2.6.1.11). Catalysed by acetylornithine/N-succinyldiaminopimelate aminotransferase: C0216_21305.
5) N-Acetylornithine => L-Ornithine. N-Acetylornithine + L-Glutamate <=> L-Ornithine + N-Acetyl-L-glutamate (R02282, EC 2.3.1.35). Catalysed by glutamate N-acetyltransferase / amino-acid N-acetyltransferase: C0216_10075, C0216_21315.

Reaction sequence 7:
1) D-Fructose 6-phosphate + D-Glyceraldehyde 3-phosphate <=> D-Erythrose 4-phosphate + D-Xylulose 5-phosphate (R01067, EC 2.2.1.1). Catalysed by transketolase: C0216_10935, C0216_10940, C0216_22730.
2) D-Erythrose 4-phosphate + D-Fructose 6-phosphate <=> Sedoheptulose 7-phosphate + D-Glyceraldehyde 3-phosphate. Sedoheptulose 7-phosphate + D-Glyceraldehyde 3-phosphate <=> D-Erythrose 4-phosphate + D-Fructose 6-phosphate (R08575, EC 2.2.1.2). Catalysed by transaldolase: C0216_00410, tal (C0216_22735).
3) Sedoheptulose 7-phosphate + D-Glyceraldehyde 3-phosphate <=> D-Ribose 5-phosphate + D-Xylulose 5-phosphate (R01641, EC 2.2.1.1). Catalysed by transketolase: C0216_10935, C0216_10940, C0216_22730.
4) D-Xylulose 5-phosphate <=> D-Ribulose 5-phosphate. D-Ribulose 5-phosphate <=> D-Xylulose 5-phosphate (R01529, EC 5.1.3.1). Catalysed by ribulose-phosphate 3-epimerase: rpe (C0216_20745).
5) D-Ribulose 5-phosphate <=> D-Ribose 5-phosphate. D-Ribose 5-phosphate <=> D-Ribulose 5-phosphate (R01056, EC 5.3.1.6). Catalysed by ribose 5-phosphate isomerase B: C0216_25735.

Reaction sequence 8:
1) 3-Phospho-D-glycerate <=> 3-Phosphonooxypyruvate. 3-Phospho-D-glycerate + NAD+ <=> 3-Phosphonooxypyruvate + NADH + H+ (R01513, EC 1.1.1.95). Catalysed by D-3-phosphoglycerate dehydrogenase / 2-oxoglutarate reductase: C0216_06355.
2) 3-Phosphonooxypyruvate <=> O-Phospho-L-serine. O-Phospho-L-serine + 2-Oxoglutarate <=> 3-Phosphonooxypyruvate + L-Glutamate (R04173, EC 2.6.1.52). Catalysed by phosphoserine aminotransferase: serC (C0216_28500).
3) O-Phospho-L-serine => L-Serine. O-Phospho-L-serine + H2O <=> L-Serine + Orthophosphate (R00582, EC 3.1.3.3). Catalysed by phosphoserine phosphatase: serB (C0216_22330), C0216_30385.

Reaction sequence 9:
1) Oxaloacetate + Acetyl-CoA => Citrate. Citrate + CoA <=> Acetyl-CoA + H2O + Oxaloacetate (R00351, EC 2.3.3.1). Catalysed by citrate synthase: C0216_07790, C0216_07795, C0216_26045, C0216_28445.
2) Citrate => Isocitrate. Citrate <=> cis-Aconitate + H2O (R01325, EC 4.2.1.3). Catalysed by aconitate hydratase: acnA (C0216_08850). Then: Isocitrate <=> cis-Aconitate + H2O (R01900, EC 4.2.1.3). Catalysed by aconitate hydratase: acnA. Alternatively: Citrate <=> Isocitrate (R01324, EC 4.2.1.3). Catalysed by aconitate hydratase: acnA.
3) Isocitrate => 2-Oxoglutarate. Isocitrate + NADP+ <=> Oxalosuccinate + NADPH + H+ (R01899, EC 1.1.1.42). Catalysed by isocitrate dehydrogenase: C0216_11455. Then: Oxalosuccinate <=> 2-Oxoglutarate + CO2 (R00268, EC 1.1.1.42). Catalysed by isocitrate dehydrogenase: C0216_11455. Alternatively: Isocitrate + NADP+ <=> 2-Oxoglutarate + CO2 + NADPH + H+ (R00267, EC 1.1.1.42). Catalysed by isocitrate dehydrogenase: C0216_11455.

Reaction sequence 10:
1) L-Glutamate => L-Glutamyl 5-phosphate. ATP + L-Glutamate <=> ADP + L-Glutamyl 5-phosphate (R00239, EC 2.7.2.11). Catalysed by glutamate 5-kinase: C0216_25425.
2) L-Glutamyl 5-phosphate => L-Glutamate 5-semialdehyde. L-Glutamate 5-semialdehyde + Orthophosphate + NADP+ <=> L-Glutamyl 5-phosphate + NADPH + H+ (R03313, EC 1.2.1.41). Catalysed by glutamate-5-semialdehyde dehydrogenase: C0216_25415.
3) L-Glutamate 5-semialdehyde => (S)-1-Pyrroline-5-carboxylate. L-Glutamate 5-semialdehyde <=> (S)-1-Pyrroline-5-carboxylate + H2O (R03314). Non-enzymatic.
4) (S)-1-Pyrroline-5-carboxylate => L-Proline. L-Proline + NADP+ <=> (S)-1-Pyrroline-5-carboxylate + NADPH + H+ (R01251, EC 1.5.1.2). Catalysed by pyrroline-5-carboxylate reductase: proC (C0216_02050).

Reaction sequence 11:
1) Carbamoyl phosphate + L-Ornithine => L-Citrulline. Carbamoyl phosphate + L-Ornithine <=> Orthophosphate + L-Citrulline (R01398, EC 2.1.3.3). Catalysed by ornithine carbamoyltransferase: argF (C0216_08410).
2) L-Citrulline + L-Aspartate => N-(L-Arginino)succinate. ATP + L-Citrulline + L-Aspartate <=> AMP + Diphosphate + N-(L-Arginino)succinate (R01954, EC 6.3.4.5). Catalysed by argininosuccinate synthase: C0216_21285.
3) N-(L-Arginino)succinate => L-Arginine + Fumarate. N-(L-Arginino)succinate <=> Fumarate + L-Arginine (R01086, EC 4.3.2.1). Catalysed by argininosuccinate lyase: argH (C0216_21280), C0216_31650.

Reaction sequence 12:
1) L-Serine => O-Acetyl-L-serine. L-Serine + Acetyl-CoA <=> O-Acetyl-L-serine + CoA (R00586, EC 2.3.1.30). Catalysed by serine O-acetyltransferase: C0216_29545.
2) O-Acetyl-L-serine + Hydrogen sulfide => L-Cysteine. O-Acetyl-L-serine + Hydrogen sulfide <=> L-Cysteine + Acetate (R00897, EC 2.5.1.47). Catalysed by cysteine synthase: C0216_18875.

Reaction sequence 13:
1) L-Serine + L-Homocysteine => L-Cystathionine. L-Serine + L-Homocysteine <=> L-Cystathionine + H2O (R01290, EC 4.2.1.22). Catalysed by cystathionine beta-synthase: C0216_27265.
2) L-Cystathionine => L-Cysteine. L-Cystathionine + H2O <=> L-Cysteine + Ammonia + 2-Oxobutanoate (R01001, EC 4.4.1.1). Catalysed by cystathionine gamma-lyase: C0216_30365.

Reaction sequence 14 (genes listed for only part of it):
1) L-Aspartate => 4-Phospho-L-aspartate. Reaction R00480 (C0216_01375), as in step 1 of reaction sequence 2.
2) 4-Phospho-L-aspartate => L-Aspartate 4-semialdehyde. Reaction R02291 (C0216_01380, C0216_25800), as in step 2 of reaction sequence 2.
3) L-Aspartate 4-semialdehyde => L-Homoserine. Reaction R01773 (C0216_05595), as in step 3 of reaction sequence 5. Alternatively: Reaction R01775 (C0216_05595), as in step 3 of reaction sequence 5.
4) L-Homoserine => O-Succinyl-L-homoserine. Reaction R01777. No gene is listed for this step.
5) O-Succinyl-L-homoserine => L-Cystathionine. O-Succinyl-L-homoserine + L-Cysteine <=> L-Cystathionine + Succinate (R03260, EC 2.5.1.48). Catalysed by cystathionine gamma-synthase: C0216_03910.
6) From the product of step 3: L-Homoserine => O-Phospho-L-homoserine. Reaction R01771 (C0216_05605), as in step 4 of reaction sequence 5.
7) O-Phospho-L-homoserine => L-Cystathionine. Reaction R13363. No gene is listed for this step.
8) L-Cystathionine => L-Homocysteine. L-Cystathionine + H2O <=> L-Homocysteine + Ammonia + Pyruvate (R01286, EC 4.4.1.13). Catalysed by cysteine-S-conjugate beta-lyase: metC (C0216_00885).
9) L-Homocysteine => L-Methionine. 5-Methyltetrahydrofolate + L-Homocysteine <=> Tetrahydrofolate + L-Methionine (R00946, EC 2.1.1.13). Catalysed by 5-methyltetrahydrofolate--homocysteine methyltransferase: metH (C0216_21690). Alternatively: 5-Methyltetrahydropteroyltri-L-glutamate + L-Homocysteine <=> Tetrahydropteroyltri-L-glutamate + L-Methionine (R04405, EC 2.1.1.14). Catalysed by 5-methyltetrahydropteroyltriglutamate--homocysteine methyltransferase: C0216_11520.

Reaction sequence 15 (genes listed for only part of it):
1) Phosphoenolpyruvate + D-Erythrose 4-phosphate => 2-Dehydro-3-deoxy-D-arabino-heptonate 7-phosphate. Phosphoenolpyruvate + D-Erythrose 4-phosphate + H2O <=> 2-Dehydro-3-deoxy-D-arabino-heptonate 7-phosphate + Orthophosphate (R01826, EC 2.5.1.54). Catalysed by 3-deoxy-7-phosphoheptulonate synthase: C0216_00415, C0216_10895, C0216_23625.
2) 2-Dehydro-3-deoxy-D-arabino-heptonate 7-phosphate => 3-Dehydroquinate. 2-Dehydro-3-deoxy-D-arabino-heptonate 7-phosphate <=> 3-Dehydroquinate + Orthophosphate (R03083, EC 4.2.3.4). Catalysed by 3-dehydroquinate synthase: C0216_20865.
3) 3-Dehydroquinate => 3-Dehydroshikimate. 3-Dehydroquinate <=> 3-Dehydroshikimate + H2O (R03084, EC 4.2.1.10). Catalysed by 3-dehydroquinate dehydratase II: aroQ (C0216_20860).
4) 3-Dehydroshikimate => Shikimate. Reaction R02413. No gene is listed for this step.
5) Shikimate => Shikimate 3-phosphate. ATP + Shikimate <=> ADP + Shikimate 3-phosphate (R02412, EC 2.7.1.71). Catalysed by shikimate kinase: C0216_20870.
6) Shikimate 3-phosphate => 5-O-(1-Carboxyvinyl)-3-phosphoshikimate. Phosphoenolpyruvate + Shikimate 3-phosphate <=> Orthophosphate + 5-O-(1-Carboxyvinyl)-3-phosphoshikimate (R03460, EC 2.5.1.19). Catalysed by 3-phosphoshikimate 1-carboxyvinyltransferase: aroA (C0216_00450), aroA (C0216_04985).
7) 5-O-(1-Carboxyvinyl)-3-phosphoshikimate => Chorismate. 5-O-(1-Carboxyvinyl)-3-phosphoshikimate <=> Chorismate + Orthophosphate (R01714, EC 4.2.3.5). Catalysed by chorismate synthase: aroC (C0216_20875).

Reaction sequence 16:
1) Chorismate => Anthranilate. Chorismate + Ammonia <=> Anthranilate + Pyruvate + H2O (R00985, EC 4.1.3.27). Catalysed by anthranilate synthase component I: C0216_23260. Alternatively: Chorismate + L-Glutamine <=> Anthranilate + Pyruvate + L-Glutamate (R00986, EC 4.1.3.27). Catalysed by anthranilate synthase component I: C0216_23260.
2) Anthranilate => N-(5-Phospho-D-ribosyl)anthranilate. N-(5-Phospho-D-ribosyl)anthranilate + Diphosphate <=> Anthranilate + 5-Phospho-alpha-D-ribose 1-diphosphate (R01073, EC 2.4.2.18). Catalysed by anthranilate phosphoribosyltransferase: trpD (C0216_23760).
3) N-(5-Phospho-D-ribosyl)anthranilate <=> 1-(2-Carboxyphenylamino)-1-deoxy-D-ribulose 5-phosphate (R03509, EC 5.3.1.24). Catalysed by phosphoribosylanthranilate isomerase: C0216_28795; phosphoribosyl isomerase A: C0216_23285.
4) 1-(2-Carboxyphenylamino)-1-deoxy-D-ribulose 5-phosphate => Indoleglycerol phosphate. 1-(2-Carboxyphenylamino)-1-deoxy-D-ribulose 5-phosphate <=> Indoleglycerol phosphate + CO2 + H2O (R03508, EC 4.1.1.48). Catalysed by indole-3-glycerol phosphate synthase: C0216_23240.
5) Indoleglycerol phosphate => L-Tryptophan. L-Serine + Indoleglycerol phosphate <=> L-Tryptophan + D-Glyceraldehyde 3-phosphate + H2O (R02722, EC 4.2.1.20). Catalysed by tryptophan synthase alpha chain: C0216_23225; tryptophan synthase beta chain: trpB (C0216_23230).

Reaction sequence 17:
1) Chorismate <=> Prephenate (R01715, EC 5.4.99.5). Catalysed by chorismate mutase: C0216_23105; chorismate mutase: C0216_03275, C0216_12650.
2) Prephenate => Phenylpyruvate. Prephenate <=> Phenylpyruvate + H2O + CO2 (R01373, EC 4.2.1.51). Catalysed by prephenate dehydratase: C0216_30115.
3) Phenylpyruvate => L-Phenylalanine. L-Phenylalanine + 2-Oxoglutarate <=> Phenylpyruvate + L-Glutamate (R00694, EC 2.6.1.1, 2.6.1.9). Catalysed by aspartate aminotransferase: C0216_02775; aspartate aminotransferase: C0216_19510; histidinol-phosphate aminotransferase: C0216_22550, C0216_23300, hisC.

Reaction sequence 18:
1) Chorismate => Prephenate. Reaction R01715 (C0216_23105, C0216_03275, C0216_12650), as in step 1 of reaction sequence 17.
2) Prephenate => 3-(4-Hydroxyphenyl)pyruvate. Prephenate + NAD+ <=> 3-(4-Hydroxyphenyl)pyruvate + CO2 + NADH + H+ (R01728, EC 1.3.1.12). Catalysed by prephenate dehydrogenase: C0216_22085.
3) 3-(4-Hydroxyphenyl)pyruvate => L-Tyrosine. L-Tyrosine + 2-Oxoglutarate <=> 3-(4-Hydroxyphenyl)pyruvate + L-Glutamate (R00734, EC 2.6.1.1, 2.6.1.9). Catalysed by aspartate aminotransferase: C0216_02775; aspartate aminotransferase: C0216_19510; histidinol-phosphate aminotransferase: C0216_22550, C0216_23300, hisC.

Reaction sequence 19 (genes listed for only part of it):
1) Pyruvate => (R)-2-Methylmalate. Reaction R07399. No gene is listed for this step.
2) (R)-2-Methylmalate => 2-Methylmaleate. (R)-2-Methylmalate <=> 2-Methylmaleate + H2O (R03896, EC 4.2.1.35). Catalysed by 3-isopropylmalate/(R)-2-methylmalate dehydratase large subunit: leuC (C0216_06545); 3-isopropylmalate/(R)-2-methylmalate dehydratase small subunit: leuD (C0216_06550).
3) 2-Methylmaleate => D-erythro-3-Methylmalate. 2-Methylmaleate + H2O <=> D-erythro-3-Methylmalate (R03898, EC 4.2.1.35). Catalysed by 3-isopropylmalate/(R)-2-methylmalate dehydratase large subunit: leuC; 3-isopropylmalate/(R)-2-methylmalate dehydratase small subunit: leuD.
4) D-erythro-3-Methylmalate => 2-Oxobutanoate. 2-Oxobutanoate + CO2 + NADH + H+ <=> D-erythro-3-Methylmalate + NAD+ (R00994, EC 1.1.1.85). Catalysed by 3-isopropylmalate dehydrogenase: C0216_06395.

Reaction sequence 20 (genes listed for only part of it):
1) D-Ribulose 5-phosphate + Formaldehyde <=> D-arabino-Hex-3-ulose 6-phosphate. Reaction R05338. No gene is listed for this step.
2) D-arabino-Hex-3-ulose 6-phosphate <=> D-Fructose 6-phosphate. Reaction R05339. No gene is listed for this step.
3) D-Fructose 6-phosphate <=> D-Fructose 1,6-bisphosphate. ATP + D-Fructose 6-phosphate <=> ADP + D-Fructose 1,6-bisphosphate (R00756, EC 2.7.1.11). Catalysed by 6-phosphofructokinase 2: C0216_13035; ATP-dependent phosphofructokinase / diphosphate-dependent phosphofructokinase: C0216_05915, C0216_19620, C0216_23635.
4) D-Fructose 1,6-bisphosphate <=> D-Glyceraldehyde 3-phosphate. D-Fructose 1,6-bisphosphate <=> Glycerone phosphate + D-Glyceraldehyde 3-phosphate (R01068, EC 4.1.2.13). Catalysed by fructose-bisphosphate aldolase, class II: C0216_01225, C0216_18645.

Further reactions:
- L-Threonine => 2-Oxobutanoate. L-Threonine <=> 2-Oxobutanoate + Ammonia (R00996, EC 4.3.1.19). Catalysed by threonine dehydratase: C0216_03930, C0216_11635, C0216_32915.
- L-Methionine => S-Adenosyl-L-methionine. Orthophosphate + Diphosphate + S-Adenosyl-L-methionine <=> ATP + L-Methionine + H2O (R00177, EC 2.5.1.6). Catalysed by S-adenosylmethionine synthetase: C0216_20770.
- L-Arginine => L-Ornithine + Urea. L-Arginine + H2O <=> L-Ornithine + Urea (R00551, EC 3.5.3.1). Catalysed by arginase: C0216_10280.
- L-Arogenate => L-Phenylalanine. L-Arogenate <=> L-Phenylalanine + H2O + CO2 (R00691, EC 4.2.1.51). Catalysed by prephenate dehydratase: C0216_30115.
- D-Ribose 5-phosphate => 5-Phospho-alpha-D-ribose 1-diphosphate. ATP + D-Ribose 5-phosphate <=> AMP + 5-Phospho-alpha-D-ribose 1-diphosphate (R01049, EC 2.7.6.1). Catalysed by ribose-phosphate pyrophosphokinase: C0216_27455.
- L-Aspartate 4-semialdehyde => L-2,4-Diaminobutanoate. L-Glutamate + L-Aspartate 4-semialdehyde <=> 2-Oxoglutarate + L-2,4-Diaminobutanoate (R06977, EC 2.6.1.76). Catalysed by diaminobutyrate-2-oxoglutarate transaminase: C0216_07480, ectB (C0216_09935), C0216_29525.
- 3-Methyl-2-oxobutanoic acid => alpha-Isopropylmalate. alpha-Isopropylmalate + CoA <=> Acetyl-CoA + 3-Methyl-2-oxobutanoic acid + H2O (R01213, EC 2.3.3.13). Catalysed by 2-isopropylmalate synthase: C0216_06430, leuA (C0216_25195).
- alpha-Isopropylmalate => (2R,3S)-3-Isopropylmalate. (2R,3S)-3-Isopropylmalate <=> alpha-Isopropylmalate (R10170, EC 4.2.1.33). Catalysed by 3-isopropylmalate/(R)-2-methylmalate dehydratase large subunit: leuC; 3-isopropylmalate/(R)-2-methylmalate dehydratase small subunit: leuD.
- (2R,3S)-3-Isopropylmalate => 4-Methyl-2-oxopentanoate. (2R,3S)-3-Isopropylmalate + NAD+ <=> 4-Methyl-2-oxopentanoate + CO2 + NADH + H+ (R10052, EC 1.1.1.85). Catalysed by 3-isopropylmalate dehydrogenase: C0216_06395.
- L-Aspartate <=> Oxaloacetate. L-Aspartate + 2-Oxoglutarate <=> Oxaloacetate + L-Glutamate (R00355, EC 2.6.1.1). Catalysed by aspartate aminotransferase: C0216_02775; aspartate aminotransferase: C0216_19510.
- L-Aspartate => L-Asparagine. ATP + L-Aspartate + L-Glutamine + H2O <=> AMP + Diphosphate + L-Asparagine + L-Glutamate (R00578, EC 6.3.5.4). Catalysed by asparagine synthase (glutamine-hydrolysing): C0216_15160.
- L-Glutamate => L-Glutamine. ATP + L-Glutamate + Ammonia <=> ADP + Orthophosphate + L-Glutamine (R00253, EC 6.3.1.2). Catalysed by glutamine synthetase: C0216_21475, glnA (C0216_23975), C0216_24060, C0216_24310.
- L-Glutamine => L-Glutamate. 2 L-Glutamate + NADP+ <=> L-Glutamine + 2-Oxoglutarate + NADPH + H+ (R00114, EC 1.4.1.13). Catalysed by glutamate synthase (NADPH) large chain: C0216_23195; glutamate synthase (NADPH) small chain: gltD (C0216_17945), gltD (C0216_23190).
- L-Threonine <=> Glycine. L-Threonine <=> Glycine + Acetaldehyde (R00751, EC 4.1.2.48). Catalysed by threonine aldolase: C0216_18960, C0216_31665.
- Glycine <=> L-Serine. 5,10-Methylenetetrahydrofolate + Glycine + H2O <=> Tetrahydrofolate + L-Serine (R00945, EC 2.1.2.1). Catalysed by glycine hydroxymethyltransferase: glyA (C0216_03470), C0216_05645, C0216_06150.
- L-Serine => Pyruvate. L-Serine <=> Pyruvate + Ammonia (R00220, EC 4.3.1.17, 4.3.1.19). Catalysed by L-serine dehydratase: C0216_06145; threonine dehydratase: C0216_03930, C0216_11635, C0216_32915.
- 2-Oxoglutarate <=> L-Glutamate. L-Alanine + 2-Oxoglutarate <=> Pyruvate + L-Glutamate (R00258, EC 2.6.1.2). Catalysed by alanine-synthesizing transaminase: C0216_04010.
- (S)-1-Pyrroline-5-carboxylate => L-Proline. L-Proline + NAD+ <=> (S)-1-Pyrroline-5-carboxylate + NADH + H+ (R01248, EC 1.5.1.2). Catalysed by pyrroline-5-carboxylate reductase: proC.
- O-Phospho-L-serine => L-Cysteine. O-Phospho-L-serine + Hydrogen sulfide <=> L-Cysteine + Orthophosphate (R07274, EC 2.5.1.47). Catalysed by cysteine synthase: C0216_18875.
- L-Histidinol => L-Histidine. L-Histidinol + 2 NAD+ + H2O <=> L-Histidine + 2 NADH + 2 H+ (R01158, EC 1.1.1.23). Catalysed by histidinol dehydrogenase: hisD.
- L-Leucine <=> 4-Methyl-2-oxopentanoate. L-Leucine + 2-Oxoglutarate <=> 4-Methyl-2-oxopentanoate + L-Glutamate (R01090, EC 2.6.1.42). Catalysed by branched-chain amino acid aminotransferase: C0216_06400, C0216_21130.

The pathway described above: Biosynthesis of amino acids - Streptomyces globosus
KEGG pathway sgz01230
Class: Pathway map

This map presents a modular architecture of the biosynthesis pathways of twenty amino acids, which may be viewed as consisting of the core part and its extensions. The core part is the KEGG module for conversion of three-carbon compounds from glyceraldehyde-3P to pyruvate, together with the pathways around serine and glycine. This KEGG module is the most conserved one in the KEGG MODULE database and is found in almost all the completely sequenced genomes. The extensions are the pathways containing the reaction modules RM001, RM033, RM032, and RM002 for biosynthesis of branched-chain amino acids (left) and basic amino acids (bottom), and the pathways for biosynthesis of histidine and aromatic amino acids (top right). It is interesting to note that the so-called essential amino acids that cannot be synthesized in human and other organisms generally appear in these extensions. Furthermore, the bottom extension of basic amino acids appears to be most divergent containing multiple pathways for lysine biosynthesis and multiple gene sets for arginine biosynthesis.

Modules complete in this genome:
- Valine/isoleucine biosynthesis, pyruvate => valine / 2-oxobutanoate => isoleucine (M00019)
- Serine biosynthesis, glycerate-3P => serine (M00020)
- Cysteine biosynthesis, serine => cysteine (M00021)
- Histidine biosynthesis, PRPP => histidine (M00026)
- Ornithine biosynthesis, glutamate => ornithine (M00028)
- Ectoine biosynthesis, aspartate => ectoine (M00033)
- Cysteine biosynthesis, homocysteine + serine => cysteine (M00338)
- Citrate cycle, first carbon oxidation, oxaloacetate => 2-oxoglutarate (M00010)
- Glycolysis, core module involving three-carbon compounds (M00002)
- PRPP biosynthesis, ribose-5P => PRPP (M00005)
- Pentose phosphate pathway, non-oxidative phase, fructose-6P => ribose-5P (M00007)
- Proline biosynthesis, glutamate => proline (M00015)
- Lysine biosynthesis, succinyl-DAP pathway, aspartate => lysine (M00016)
- Threonine biosynthesis, aspartate => homoserine => threonine (M00018)
- Isoleucine biosynthesis, threonine => 2-oxobutanoate => isoleucine (M00570)
- Leucine biosynthesis, 2-oxoisovalerate => 2-oxoisocaproate (M00432)
- Arginine biosynthesis, ornithine => arginine (M00844)
